Pathway: C5-Branched dibasic acid metabolism - Synechocystis sp. PCC 6803 GT-S
KEGG pathway syy00660
Organism: Synechocystis sp. PCC 6803 GT-S (Prokaryotes > Bacteria > Cyanobacteriota > Synechocystis)
Projected from a reference pathway through KEGG orthologs, so not all of it need apply to this organism.
Class: Metabolism > Carbohydrate metabolism

## Isoleucine biosynthesis, pyruvate => 2-oxobutanoate (module M00535, partly present)
1) Pyruvate => (R)-2-Methylmalate. Reaction R07399. No gene is listed for this step.
2) (R)-2-Methylmalate <=> 2-Methylmaleate. (R)-2-Methylmalate <=> 2-Methylmaleate + H2O (R03896, EC 4.2.1.35). Catalysed by 3-isopropylmalate/(R)-2-methylmalate dehydratase large subunit: leuC (SYNGTS_3032); 3-isopropylmalate/(R)-2-methylmalate dehydratase small subunit: leuD (SYNGTS_1723).
3) 2-Methylmaleate <=> D-erythro-3-Methylmalate. 2-Methylmaleate + H2O <=> D-erythro-3-Methylmalate (R03898, EC 4.2.1.35). Catalysed by 3-isopropylmalate/(R)-2-methylmalate dehydratase large subunit: leuC; 3-isopropylmalate/(R)-2-methylmalate dehydratase small subunit: leuD.
4) D-erythro-3-Methylmalate <=> 2-Oxobutanoate. 2-Oxobutanoate + CO2 + NADH + H+ <=> D-erythro-3-Methylmalate + NAD+ (R00994, EC 1.1.1.85). Catalysed by 3-isopropylmalate dehydrogenase: leuB (SYNGTS_1452).

## Further reactions
Pyruvate => (S)-2-Acetolactate. (S)-2-Acetolactate + CO2 <=> 2 Pyruvate (R00226, EC 2.2.1.6). Catalysed by acetolactate synthase I/II/III large subunit: ilvG (SYNGTS_1401), ilvB (SYNGTS_1408); acetolactate synthase I/III small subunit: ilvN (SYNGTS_2312).
Itaconate <=> Itaconyl-CoA. ATP + Itaconate + CoA <=> ADP + Orthophosphate + Itaconyl-CoA (R02404, EC 6.2.1.5). Catalysed by succinyl-CoA synthetase alpha subunit: sucD (SYNGTS_1805); succinyl-CoA synthetase beta subunit: sucC (SYNGTS_0368).

## Compounds on the reference map, across all species
Pyruvate; Acetyl-CoA; L-Glutamate; 2-Oxoglutarate; Acetate; Glyoxylate; Propanoyl-CoA; 2-Oxobutanoate; cis-Aconitate; Itaconate; Itaconyl-CoA; 4-Methylene-L-glutamate; (R)-Acetoin; (3S)-Citramalyl-CoA; 4-Methylene-L-glutamine; Mesaconate; 2-Methylmaleate; trans-Aconitate; (R)-2-Methylmalate; (S)-2-Methylmalate; 2-Hydroxyglutarate; Propanoyl phosphate; L-threo-3-Methylaspartate; (S)-2-Acetolactate; L-erythro-3-Methylmalyl-CoA; 2-Methylfumaryl-CoA; L-threo-3-Methylmalate; Methyloxaloacetate; D-threo-3-Methylmalate; D-erythro-3-Methylmalate; Parapyruvate; 4-Hydroxy-4-methylglutamate; 4-Methylene-2-oxoglutarate; 4-Methyl-L-glutamate; 2-Hydroxyparaconate

## Related pathways
Glycolysis / Gluconeogenesis; Citrate cycle (TCA cycle); Alanine, aspartate and glutamate metabolism; Valine, leucine and isoleucine biosynthesis; Pyruvate metabolism; Propanoate metabolism; Nicotinate and nicotinamide metabolism
